Butanoate metabolism - Burkholderia pseudomallei BPC006
KEGG pathway bpq00650
Organism: Burkholderia pseudomallei BPC006 (Prokaryotes > Bacteria > Betaproteobacteria > Burkholderia)
Projected from a reference pathway through KEGG orthologs, so not all of it need apply to this organism.
Only part of this genome's gene assignments is listed here.
Class: Metabolism > Carbohydrate metabolism

Ketone body biosynthesis, acetyl-CoA => acetoacetate/3-hydroxybutyrate/acetone (module M00088, partly present)
(1) Acetyl-CoA <=> Acetoacetyl-CoA. 2 Acetyl-CoA <=> CoA + Acetoacetyl-CoA (R00238, EC 2.3.1.9). Catalysed by acetyl-CoA C-acetyltransferase: BPC006_I0071, BPC006_I0403, BPC006_I2241, BPC006_I2247, BPC006_I2374.
(2) Acetoacetyl-CoA + Acetyl-CoA => (S)-3-Hydroxy-3-methylglutaryl-CoA. Reaction R01978.
(3) (S)-3-Hydroxy-3-methylglutaryl-CoA => Acetoacetate + Acetyl-CoA. (S)-3-Hydroxy-3-methylglutaryl-CoA <=> Acetyl-CoA + Acetoacetate (R01360, EC 4.1.3.4). Catalysed by hydroxymethylglutaryl-CoA lyase: BPC006_I0351.
(4) Acetoacetate <=> (R)-3-Hydroxybutanoate. (R)-3-Hydroxybutanoate + NAD+ <=> Acetoacetate + NADH + H+ (R01361, EC 1.1.1.30). Catalysed by 3-hydroxybutyrate dehydrogenase: BPC006_II0020.
(5) From the product of step 3: Acetoacetate => Acetone. Reaction R01366.

Further reactions
4-Aminobutanoate <=> Succinate semialdehyde. 4-Aminobutanoate + 2-Oxoglutarate <=> Succinate semialdehyde + L-Glutamate (R01648, EC 2.6.1.19). Catalysed by 4-aminobutyrate aminotransferase: BPC006_II0378.
Acetoacetate <=> Acetoacetyl-CoA. Succinyl-CoA + Acetoacetate <=> Succinate + Acetoacetyl-CoA (R00410, EC 2.8.3.5). Catalysed by 3-oxoacid CoA-transferase subunit A: BPC006_I1771; 3-oxoacid CoA-transferase subunit B: BPC006_I1772.
Succinate <=> Fumarate. Quinone + Succinate <=> Hydroquinone + Fumarate (R02164, EC 1.3.5.1). Catalysed by succinate dehydrogenase flavoprotein subunit: BPC006_II2305; succinate dehydrogenase iron-sulfur subunit: BPC006_II2304; succinate dehydrogenase membrane anchor subunit: BPC006_II2306.
Pyruvate => (S)-2-Acetolactate. (S)-2-Acetolactate + CO2 <=> 2 Pyruvate (R00226, EC 2.2.1.6). Catalysed by acetolactate synthase I/II/III large subunit: BPC006_I4040.
Crotonoyl-CoA <=> (S)-3-Hydroxybutanoyl-CoA. (S)-3-Hydroxybutanoyl-CoA <=> Crotonoyl-CoA + H2O (R03026, EC 4.2.1.17). Catalysed by enoyl-CoA hydratase: BPC006_I3625; 3-hydroxyacyl-CoA dehydrogenase / enoyl-CoA hydratase / 3-hydroxybutyryl-CoA epimerase: BPC006_I0072.
(S)-3-Hydroxybutanoyl-CoA <=> Acetoacetyl-CoA. (S)-3-Hydroxybutanoyl-CoA + NAD+ <=> Acetoacetyl-CoA + NADH + H+ (R01975, EC 1.1.1.35). Catalysed by 3-hydroxyacyl-CoA dehydrogenase / enoyl-CoA hydratase / 3-hydroxybutyryl-CoA epimerase: BPC006_I0072; 3-hydroxyacyl-CoA dehydrogenase: BPC006_I0456, BPC006_I0683, BPC006_I2376.
(S)-3-Hydroxybutanoyl-CoA <=> (R)-3-Hydroxybutanoyl-CoA (R03276, EC 5.1.2.3). Catalysed by 3-hydroxyacyl-CoA dehydrogenase / enoyl-CoA hydratase / 3-hydroxybutyryl-CoA epimerase: BPC006_I0072.
(R)-3-Hydroxybutanoyl-CoA <=> Acetoacetyl-CoA. (R)-3-Hydroxybutanoyl-CoA + NADP+ <=> Acetoacetyl-CoA + NADPH + H+ (R01977, EC 1.1.1.36). Catalysed by acetoacetyl-CoA reductase: BPC006_I2246.
Poly-beta-hydroxybutyrate <=> (R)-3-((R)-3-Hydroxybutanoyloxy)butanoate. Poly-beta-hydroxybutyrate + H2O <=> Poly[(R)-3-hydroxybutanoate]x + (R)-3-((R)-3-Hydroxybutanoyloxy)butanoate (R05118, EC 3.1.1.75). Catalysed by poly(3-hydroxybutyrate) depolymerase: BPC006_I1236.
